One subsystem of Path2Models BMID000000141587, a genome-scale metabolic model of Corynebacterium diphtheriae (strain BH8): 2 reactions and 3 genes.
The model assigns no subsystems; reactions are grouped by the KEGG pathway of their KEGG reaction, so a group may be only a fragment of its pathway. Arrows are two-way because the pipeline did not curate directions.

reaction | equation | compartment | EC | gene rule | PMID
L-tyrosine:2-oxoglutarate aminotransferase | 2-oxoglutarate + L-tyrosine zwitterion ⇌ 3-(4-hydroxyphenyl)pyruvate + L-glutamate | intracellular | 2.6.1.1, 2.6.1.5, 2.6.1.57, 2.6.1.9 | CDBH8_0180 or CDBH8_1552 or CDBH8_1655 | -
L-Tyrosine:oxygen oxidoreductase (deaminating) | H(+) + H2O + dioxygen + L-tyrosine zwitterion ⇌ H(+) + NH4(+) + 3-(4-hydroxyphenyl)pyruvate + hydrogen peroxide | intracellular | 1.4.3.2 | CDBH8_0180 or CDBH8_1552 or CDBH8_1655 | -

Subsystem: Isoquinoline alkaloid biosynthesis